Cardiolipin Biosynthesis CL(8:0/15:0/i-18:0/a-25:0) (SMP0678391)

Organism: Rattus norvegicus
Category: Metabolite Pathway / Metabolic
Propagated by homology from SMP0231923

Description:
Cardiolipin (CL) is an important component of the inner mitochondrial membrane where it constitutes about 20% of the total lipid composition. It is essential for the optimal function of numerous enzymes that are involved in mitochondrial energy metabolism (Wikipedia). Cardiolipin biosynthesis occurs mainly in the mitochondria, but there also exists an alternative synthesis route for CDP-diacylglycerol that takes place in the endoplasmic reticulum. This second route may supplement this pathway. All membrane-localized enzymes are coloured dark green in the image. First, dihydroxyacetone phosphate (or glycerone phosphate) from glycolysis is used by the cytosolic enzyme glycerol-3-phosphate dehydrogenase [NAD(+)] to synthesize sn-glycerol 3-phosphate. Second, the mitochondrial outer membrane enzyme glycerol-3-phosphate acyltransferase esterifies an acyl-group to the sn-1 position of sn-glycerol 3-phosphate to form 1-acyl-sn-glycerol 3-phosphate (lysophosphatidic acid or LPA). Third, the enzyme 1-acyl-sn-glycerol-3-phosphate acyltransferase converts LPA into phosphatidic acid (PA or 1,2-diacyl-sn-glycerol 3-phosphate) by esterifying an acyl-group to the sn-2 position of the glycerol backbone. PA is then transferred to the inner mitochondrial membrane to continue cardiolipin synthesis. Fourth, magnesium-dependent phosphatidate cytidylyltransferase catalyzes the conversion of PA into CDP-diacylglycerol. Fifth, CDP-diacylglycerol--glycerol-3-phosphate 3-phosphatidyltransferase synthesizes phosphatidylglycerophosphate (PGP). Sixth, phosphatidylglycerophosphatase and protein-tyrosine phosphatase dephosphorylates PGP to form phosphatidylglycerol (PG). Last, cardiolipin synthase catalyzes the synthesis of cardiolipin by transferring a phosphatidyl group from a second CDP-diacylglycerol to PG. It requires a divalent metal cation cofactor.

References:
PMID 15057822, PMID 22673903, PMID 15489334, PMID 15632090